Cardiolipin Biosynthesis CL(18:2(9Z,12Z)/22:5(4Z,7Z,10Z,13Z,16Z)/22:5(7Z,10Z,13Z,16Z,19Z)/22:5(4Z,7Z,10Z,13Z,16Z)) (SMP0079700, PW080716)

Organism: Bos taurus
Category: Metabolic

Summary:
Cardiolipin (CL) is an important component of the inner mitochondrial membrane where it constitutes about 20% of the total lipid composition. It is essential for the optimal function of numerous enzymes that are involved in mitochondrial energy metabolism. (Wikipedia) Cardiolipin biosynthesis occurs mainly in the mitochondria, but there also exists an alternative synthesis route for CDP-diacylglycerol that takes place in the endoplasmic reticulum. This second route may supplement this pathway. All membrane-localized enzymes are coloured dark green in the image. First, dihydroxyacetone phosphate (or glycerone phosphate) from glycolysis is used by the cytosolic enzyme glycerol-3-phosphate dehydrogenase [NAD(+)] to synthesize sn-glycerol 3-phosphate. Second, the mitochondrial outer membrane enzyme glycerol-3-phosphate acyltransferase esterifies an acyl-group to the sn-1 position of sn-glycerol 3-phosphate to form 1-acyl-sn-glycerol 3-phosphate (lysophosphatidic acid or LPA). Third, the enzyme 1-acyl-sn-glycerol-3-phosphate acyltransferase converts LPA into phosphatidic acid (PA or 1,2-diacyl-sn-glycerol 3-phosphate) by esterifying an acyl-group to the sn-2 position of the glycerol backbone. PA is then transferred to the inner mitochondrial membrane to continue cardiolipin synthesis. Fourth, magnesium-dependent phosphatidate cytidylyltransferase catalyzes the conversion of PA into CDP-diacylglycerol. Fifth, CDP-diacylglycerol--glycerol-3-phosphate 3-phosphatidyltransferase synthesizes phosphatidylglycerophosphate (PGP). Sixth, phosphatidylglycerophosphatase and protein-tyrosine phosphatase dephosphorylates PGP to form phosphatidylglycerol (PG). Last, cardiolipin synthase catalyzes the synthesis of cardiolipin by transferring a phosphatidyl group from a second CDP-diacylglycerol to PG. It requires a divalent metal cation cofactor.

Reactions and transport:
1. NADH + Dihydroxyacetone phosphate + Hydrogen Ion => NAD + Glycerol 3-phosphate; enzyme: Glycerol-3-phosphate dehydrogenase [NAD(+)], cytoplasmic (GPD1)
2. Linoleoyl-CoA + Glycerol 3-phosphate => Coenzyme A + LPA(18:2(9Z,12Z)/0:0); enzyme: Dihydroxyacetone phosphate acyltransferase (GNPAT)
3. Osbondoyl-CoA + LPA(18:2(9Z,12Z)/0:0) => Coenzyme A + PA(18:2(9Z,12Z)/22:5(4Z,7Z,10Z,13Z,16Z)); enzyme: 1-acyl-sn-glycerol-3-phosphate acyltransferase delta (AGPAT4)
4. Transport: PA(18:2(9Z,12Z)/22:5(4Z,7Z,10Z,13Z,16Z)) [Mitochondrial Outer Membrane] => PA(18:2(9Z,12Z)/22:5(4Z,7Z,10Z,13Z,16Z)) [Mitochondrial Inner Membrane]
5. PA(18:2(9Z,12Z)/22:5(4Z,7Z,10Z,13Z,16Z)) + Cytidine triphosphate => CDP-DG(18:2(9Z,12Z)/22:5(4Z,7Z,10Z,13Z,16Z)) + Pyrophosphate; enzyme: Phosphatidate cytidylyltransferase 2 (CDS2); EC 2.7.7.41
6. CDP-DG(18:2(9Z,12Z)/22:5(4Z,7Z,10Z,13Z,16Z)) + Glycerol 3-phosphate => Cytidine monophosphate + PGP(18:2(9Z,12Z)/22:5(4Z,7Z,10Z,13Z,16Z)); enzyme: CDP-diacylglycerol--glycerol-3-phosphate 3-phosphatidyltransferase, mitochondrial (PGS1); EC 2.7.8.5
7. Water + PGP(18:2(9Z,12Z)/22:5(4Z,7Z,10Z,13Z,16Z)) => PG(18:2(9Z,12Z)/22:5(4Z,7Z,10Z,13Z,16Z)) + Phosphate; enzyme: Protein tyrosine phosphatase, mitochondrial 1 (PTPMT1)
8. PG(18:2(9Z,12Z)/22:5(4Z,7Z,10Z,13Z,16Z)) + CDP-DG(22:5(7Z,10Z,13Z,16Z,19Z)/22:5(4Z,7Z,10Z,13Z,16Z)) => Cytidine monophosphate + CL(18:2(9Z,12Z)/22:5(4Z,7Z,10Z,13Z,16Z)/22:5(7Z,10Z,13Z,16Z,19Z)/22:5(4Z,7Z,10Z,13Z,16Z)); enzyme: CRLS1 protein (CRLS1)

Linked pathways:
Glycolysis via Dihydroxyacetone phosphate

Proteins:
Glycerol-3-phosphate dehydrogenase [NAD(+)], cytoplasmic (GPD1, Q5EA88); Phosphatidate cytidylyltransferase 2 (CDS2, A0JNC1); Dihydroxyacetone phosphate acyltransferase (GNPAT, A4IF87); CDP-diacylglycerol--glycerol-3-phosphate 3-phosphatidyltransferase, mitochondrial (PGS1, Q2KJ28); CRLS1 protein (CRLS1, A5PJS7); Protein tyrosine phosphatase, mitochondrial 1 (PTPMT1, Q2NKZ7); 1-acyl-sn-glycerol-3-phosphate acyltransferase delta (AGPAT4, Q5E9R2)

Metabolites:
CDP-DG(18:2(9Z,12Z)/22:5(4Z,7Z,10Z,13Z,16Z)); CDP-DG(22:5(7Z,10Z,13Z,16Z,19Z)/22:5(4Z,7Z,10Z,13Z,16Z)); CL(18:2(9Z,12Z)/22:5(4Z,7Z,10Z,13Z,16Z)/22:5(7Z,10Z,13Z,16Z,19Z)/22:5(4Z,7Z,10Z,13Z,16Z)); Coenzyme A; Cytidine monophosphate; Cytidine triphosphate; Dihydroxyacetone phosphate; Glycerol 3-phosphate; Hydrogen Ion; LPA(18:2(9Z,12Z)/0:0); Linoleoyl-CoA; NAD; NADH; Osbondoyl-CoA; PA(18:2(9Z,12Z)/22:5(4Z,7Z,10Z,13Z,16Z)); PG(18:2(9Z,12Z)/22:5(4Z,7Z,10Z,13Z,16Z)); PGP(18:2(9Z,12Z)/22:5(4Z,7Z,10Z,13Z,16Z)); Phosphate; Pyrophosphate; Water